Cardiolipin Biosynthesis CL(a-13:0/a-15:0/a-21:0/a-21:0) (SMP0044043, PW044947)

Organism: Homo sapiens
Category: Disease

Summary:
Cardiolipin (CL) is an important component of the inner mitochondrial membrane where it constitutes about 20% of the total lipid composition. It is essential for the optimal function of numerous enzymes that are involved in mitochondrial energy metabolism. (Wikipedia) Cardiolipin biosynthesis occurs mainly in the mitochondria, but there also exists an alternative synthesis route for CDP-diacylglycerol that takes place in the endoplasmic reticulum. This second route may supplement this pathway. All membrane-localized enzymes are coloured dark green in the image. First, dihydroxyacetone phosphate (or glycerone phosphate) from glycolysis is used by the cytosolic enzyme glycerol-3-phosphate dehydrogenase [NAD(+)] to synthesize sn-glycerol 3-phosphate. Second, the mitochondrial outer membrane enzyme glycerol-3-phosphate acyltransferase esterifies an acyl-group to the sn-1 position of sn-glycerol 3-phosphate to form 1-acyl-sn-glycerol 3-phosphate (lysophosphatidic acid or LPA). Third, the enzyme 1-acyl-sn-glycerol-3-phosphate acyltransferase converts LPA into phosphatidic acid (PA or 1,2-diacyl-sn-glycerol 3-phosphate) by esterifying an acyl-group to the sn-2 position of the glycerol backbone. PA is then transferred to the inner mitochondrial membrane to continue cardiolipin synthesis. Fourth, magnesium-dependent phosphatidate cytidylyltransferase catalyzes the conversion of PA into CDP-diacylglycerol. Fifth, CDP-diacylglycerol--glycerol-3-phosphate 3-phosphatidyltransferase synthesizes phosphatidylglycerophosphate (PGP). Sixth, phosphatidylglycerophosphatase and protein-tyrosine phosphatase dephosphorylates PGP to form phosphatidylglycerol (PG). Last, cardiolipin synthase catalyzes the synthesis of cardiolipin by transferring a phosphatidyl group from a second CDP-diacylglycerol to PG. It requires a divalent metal cation cofactor. Newly synthesized cardiolipins undergo remodeling, a process carried out by the enzyme tafazzin. A mutated tafazzin gene disrupts this post-synthetic remodeling and causes Barth syndrome (BTHS), an X-linked human disease (PMID: 16973164). BTHS patients seem to lack acyl specificity and consequently, many potential cardiolipin species can exist (PMID: 16226238).

Proteins:
Phosphatidate cytidylyltransferase 2 (CDS2, O95674); Cardiolipin synthase (CRLS1, Q9UJA2); CDP-diacylglycerol--glycerol-3-phosphate 3-phosphatidyltransferase, mitochondrial (PGS1, Q32NB8); Glycerol-3-phosphate acyltransferase 1, mitochondrial (GPAM, Q9HCL2); Glycerol-3-phosphate dehydrogenase [NAD(+)], cytoplasmic (GPD1, P21695); Phosphatidylglycerophosphatase and protein-tyrosine phosphatase 1 (PTPMT1, Q8WUK0); 1-acyl-sn-glycerol-3-phosphate acyltransferase epsilon (AGPAT5, Q9NUQ2)

Metabolites:
Anteisopentadecanoyl-CoA; Anteisotridecanoyl-CoA; CDP-DG(a-13:0/a-15:0); CDP-DG(a-21:0/a-21:0); CL(a-13:0/a-15:0/a-21:0/a-21:0); Coenzyme A; Cytidine monophosphate; Cytidine triphosphate; Dihydroxyacetone phosphate; Glycerol 3-phosphate; Hydrogen Ion; LPA(a-13:0/0:0); NAD; NADH; PA(a-13:0/a-15:0); PG(a-13:0/a-15:0); PGP(a-13:0/a-15:0); Phosphate; Pyrophosphate; Water

Reactions:
1. NADH + Dihydroxyacetone phosphate + Hydrogen Ion => NAD + Glycerol 3-phosphate; enzyme: Glycerol-3-phosphate dehydrogenase [NAD(+)], cytoplasmic (GPD1)
2. Anteisotridecanoyl-CoA + Glycerol 3-phosphate => Coenzyme A + LPA(a-13:0/0:0); enzyme: Glycerol-3-phosphate acyltransferase 1, mitochondrial (GPAM)
3. Anteisopentadecanoyl-CoA + LPA(a-13:0/0:0) => Coenzyme A + PA(a-13:0/a-15:0); enzyme: 1-acyl-sn-glycerol-3-phosphate acyltransferase epsilon (AGPAT5)
4. Cytidine triphosphate + PA(a-13:0/a-15:0) => CDP-DG(a-13:0/a-15:0) + Pyrophosphate; enzyme: Phosphatidate cytidylyltransferase 2 (CDS2); EC 2.7.7.41
5. CDP-DG(a-13:0/a-15:0) + Glycerol 3-phosphate => Cytidine monophosphate + PGP(a-13:0/a-15:0); enzyme: CDP-diacylglycerol--glycerol-3-phosphate 3-phosphatidyltransferase, mitochondrial (PGS1); EC 2.7.8.5
6. Water + PGP(a-13:0/a-15:0) => PG(a-13:0/a-15:0) + Phosphate; enzyme: Phosphatidylglycerophosphatase and protein-tyrosine phosphatase 1 (PTPMT1)
7. PG(a-13:0/a-15:0) + CDP-DG(a-21:0/a-21:0) => Cytidine monophosphate + CL(a-13:0/a-15:0/a-21:0/a-21:0); enzyme: Cardiolipin synthase (CRLS1)

Linked pathways:
Glycolysis via Dihydroxyacetone phosphate

References:
PMID 16678169, PMID 21173190, PMID 22409430, PMID 18238778, PMID 16460752, PMID 24549054, PMID 7772607, PMID 14702039, PMID 17974005